Path2Models BMID000000141032: Phenylalanine metabolism
Organism: Ralstonia solanacearum (strain GMI1000)
28 reactions and 61 genes.
The model assigns no subsystems; reactions are grouped by the KEGG pathway of their KEGG reaction, so a group may be only a fragment of its pathway. Arrows are two-way because the pipeline did not curate directions.

1. R02601, EC 4.2.1.-, 4.2.1.80
   H2O + 2-Hydroxy-2,4-pentadienoate <=> 4-hydroxy-2-oxopentanoate  (intracellular)
   Genes: RS01662

2. 4-hydroxy-2-oxopentanoate pyruvate-lyase (acetaldehyde-forming), EC 4.1.3.39
   pyruvate + acetaldehyde <=> 4-hydroxy-2-oxopentanoate  (intracellular)
   Genes: RS01666 or MetaCyc_GCVU_4399_MONOMER

3. L-Phenylalanine:2-oxoglutarate aminotransferase, EC 2.6.1.1, 2.6.1.24, 2.6.1.42, 2.6.1.5, 2.6.1.57, 2.6.1.58, 2.6.1.60, 2.6.1.7, 2.6.1.9
   2-oxoglutarate + L-phenylalanine <=> keto-phenylpyruvate + L-glutamate  (intracellular)
   Genes: RSc1010 or RSc0905 or RSc2951 or RSc1096 or RSp0943 or RSp1232 or MetaCyc_GCVU_4298_MONOMER or MetaCyc_GCVU_4447_MONOMER or MetaCyc_GCVU_4741_MONOMER or MetaCyc_GCVU_1106_MONOMER or MetaCyc_GCVU_1017_MONOMER

4. Phenylpyruvate:oxygen oxidoreductase (hydroxylating,decarboxylating), EC 1.13.11.27
   CO(2) + (2-hydroxyphenyl)acetate <=> keto-phenylpyruvate + dioxygen  (intracellular)
   Genes: RS02058 or RS04776 or RS05661 or RSc3103 or MetaCyc_GCVU_4825_MONOMER or MetaCyc_GCVU_4856_MONOMER or MetaCyc_GCVU_3162_MONOMER

5. (2E)-3-(3-hydroxyphenyl)prop-2-enoate,NADH:oxygen oxidoreductase (2-hydroxylating), EC 1.14.13.127
   H(+) + NADH(2-) + 3-coumarate + dioxygen <=> 2,3-dihydroxy-trans-cinnamate + H2O + NAD(+)  (intracellular)
   Genes: RS01747

6. trans-cinnamate,NADH:oxygen oxidoreductase (2,3-hydroxylating), EC 1.14.12.19
   H(+) + NADH(2-) + dioxygen + (2E)-3-phenylprop-2-enoate <=> (2E)-3-(cis-5,6-dihydroxycyclohexa-1,3-dien-1-yl)prop-2-enoate + NAD(+)  (intracellular)
   Genes: RSc1088

7. 3-(3-hydroxyphenyl)propanoate,NADH:oxygen oxidoreductase (2-hydroxylating), EC 1.14.13.127
   H2O + NAD(+) + 3-(2,3-dihydroxyphenyl)propanoate <=> H(+) + NADH(2-) + 3-(3-hydroxyphenyl)propanoate + dioxygen  (intracellular)
   Genes: RS01747

8. 3-phenylpropanoate,NADH:oxygen oxidoreductase (2,3-hydroxylating), EC 1.14.12.19
   H(+) + NADH(2-) + 3-phenylpropionate + dioxygen <=> 3-(cis-5,6-dihydroxycyclohexa-1,3-dienyl)propanoate + NAD(+)  (intracellular)
   Genes: RSc1088

9. (S)-3-hydroxyacyl-CoA:NAD+ oxidoreductase, EC 1.1.1.157, 1.1.1.35
   H(+) + NADH(2-) + 3-oxoadipyl-CoA(5-) <=> 3-hydroxyadipyl-CoA + NAD(+)  (intracellular)
   Genes: RSc0244 or RSc2013 or MetaCyc_GCVU_476_MONOMER or MetaCyc_GCVU_1793_MONOMER or MetaCyc_GCVU_2576_MONOMER

10. (3S)-3-hydroxyacyl-CoA hydro-lyase, EC 4.2.1.17
   H2O + 2,3-didehydroadipoyl-CoA <=> 3-hydroxyadipyl-CoA  (intracellular)
   Genes: RS01778 or RSc0304 or RSc2872

11. acetaldehyde:NAD+ oxidoreductase (CoA-acetylating), EC 1.2.1.10
   H(+) + NADH(2-) + acetyl-CoA(4-) <=> CoA + acetaldehyde + NAD(+)  (intracellular)
   Genes: RS01665 or MetaCyc_GCVU_629_MONOMER or MetaCyc_GCVU_4398_MONOMER or MetaCyc_GCVU_3187_MONOMER

12. L-phenylalanine:NAD+ oxidoreductase (deaminating), EC 1.4.1.20, 1.4.1.9
   H2O + NAD(+) + L-phenylalanine <=> H(+) + NADH(2-) + NH4(+) + keto-phenylpyruvate  (intracellular)
   Genes: RSc0905 or RSc1010 or RSc1096 or RSc2951 or RSp0943 or RSp1232

13. Phenylethylalcohol:NAD+ oxidoreductase, EC 1.1.1.1, 1.1.1.90
   H(+) + NADH(2-) + phenylacetaldehyde <=> 2-phenylethanol + NAD(+)  (intracellular)
   Genes: MetaCyc_GCVU_124_MONOMER or MetaCyc_GCVU_182_MONOMER or MetaCyc_GCVU_1532_MONOMER or MetaCyc_GCVU_3934_MONOMER or MetaCyc_GCVU_608_MONOMER or MetaCyc_GCVU_3189_MONOMER

14. D-phenylalanine:acceptor oxidoreductase (deaminating), EC 1.4.99.1
   H2O + D-phenylalanine zwitterion + an oxidized electron acceptor <=> NH4(+) + keto-phenylpyruvate + AH2  (intracellular)
   Genes: RSc0507 or RSc0926 or RSc2262

15. L-Phenylalanine:oxygen oxidoreductase (deaminating), EC 1.4.3.2
   H2O + dioxygen + L-phenylalanine <=> NH4(+) + keto-phenylpyruvate + hydrogen peroxide  (intracellular)
   Genes: RSc0905 or RSc1010 or RSc1096 or RSc2951 or RSp0943 or RSp1232

16. D-Phenylalanine:2-oxoglutarate aminotransferase, EC 2.6.1.21
   2-oxoglutarate + D-phenylalanine zwitterion <=> keto-phenylpyruvate + D-glutamate  (intracellular)
   Genes: RS01735

17. L-phenylalanine:pyruvate aminotransferase, EC 2.6.1.58
   pyruvate + L-phenylalanine <=> keto-phenylpyruvate + L-alanine zwitterion  (intracellular)
   Genes: RSc0905 or RSc1010 or RSc1096 or RSc2951 or RSp0943 or RSp1232

18. L-Phenylalanine,tetrahydrobiopterin:oxygen oxidoreductase (4-hydroxylating), EC 1.14.16.1
   5,6,7,8-tetrahydrobiopterin + dioxygen + L-phenylalanine <=> H2O + D-erythro-7,8-dihydrobiopterin + L-tyrosine zwitterion  (intracellular)
   Genes: RSc3355

19. L-Phenylalanine:oxygen 2-oxidoreductase (decarboxylating), EC 1.11.1.21, 1.11.1.7
   dioxygen + L-phenylalanine <=> CO(2) + 2-phenylacetamide  (intracellular)
   Genes: RSc0775

20. phenylacetyl-CoA:oxygen oxidoreductase (1,2-epoxidizing), EC 1.14.13.149
   H2O + 2-(1,2-epoxy-1,2-dihydrophenyl)acetyl-CoA + NADP(+) <=> H(+) + dioxygen + phenylacetyl-CoA(4-) + NADPH  (intracellular)
   Genes: RSp0604 or RSp0605 or RSp0606 or RSp0607 or RSp0608 or MetaCyc_GCVU_4108_MONOMER

21. Phenylacetate:CoA ligase, EC 6.2.1.-, 6.2.1.30
   diphosphate(3-) + AMP + phenylacetyl-CoA(4-) <=> CoA + ATP + phenylacetate  (intracellular)
   Genes: RSc2875 or MetaCyc_GCVU_2923_MONOMER

22. R09840, EC 3.1.2.-
   H2O + phenylacetyl-CoA(4-) <=> H(+) + CoA + phenylacetate  (intracellular)
   Genes: RSc2874

23. N-Benzoylglycine amidohydrolase, EC 3.5.1.32
   benzoate + glycine <=> N-benzoylglycine + H2O  (intracellular)
   Genes: RSc2871 or MetaCyc_GCVU_2914_MONOMER

24. 2-(1,2-epoxy-1,2-dihydrophenyl)acetyl-CoA isomerase, EC 5.3.3.18
   oxepin-CoA <=> 2-(1,2-epoxy-1,2-dihydrophenyl)acetyl-CoA  (intracellular)
   Genes: RSc2873

25. Succinyl-CoA:acetyl-CoA C-acyltransferase, EC 2.3.1.-, 2.3.1.16, 2.3.1.174
   CoA + 3-oxoadipyl-CoA(5-) <=> acetyl-CoA(4-) + succinyl-CoA(5-)  (intracellular)
   Genes: RSc0475 or RSc2252

26. R09839
   CoA + 3-oxo-5,6-dehydrosuberyl-CoA <=> acetyl-CoA(4-) + 2,3-didehydroadipoyl-CoA  (intracellular)
   Genes: RSc2873

27. 2-oxepin-2(3H)-ylideneacetyl-CoA hydrolyase, EC 3.7.1.16
   H2O + oxepin-CoA <=> 3-oxo-5,6-dehydrosuberyl-CoA semialdehyde  (intracellular)

28. 3-oxo-5,6-dehydrosuberyl-CoA semialdehyde:NADP+ oxidoreductase, EC 1.17.1.7
   H2O + 3-oxo-5,6-dehydrosuberyl-CoA semialdehyde + NADP(+) <=> 2 H(+) + 3-oxo-5,6-dehydrosuberyl-CoA + NADPH  (intracellular)